modelSCE_EST (edkerk/pcSecYeastSpecies): Transport (part 22 of 50)
Organism: Saccharomyces cerevisiae S288C
9745 reactions and 290 genes.
The model file names no subsystems; reactions are grouped by the subsystem or pathway that their identifiers have in BiGG, VMH, KEGG or MetaCyc, so a group may be only a fragment of its pathway.

reaction | equation | compartment | EC | gene rule | PMID
YDR503C_LDSV_sec_Arf1p_Sec3p_Sec5p_Sec6p_Sec8p_Sec10p_Sec15p_Exo70p_Exo84p_Sec4p_Chc1p_Clc1p_complex: YDR503C mature LDSV Arf1p Sec3p Sec5p Sec6p Sec8p Sec10p Sec15p Exo70p Exo84p Sec4p Chc1p Clc1p | H2O [cytoplasm] + GTP [cytoplasm] + YDR503C_mature [Golgi] => H+ [cytoplasm] + phosphate [cytoplasm] + GDP [cytoplasm] + YDR503C_folding [cell envelope] | several | - | - | -
r_2360_complex_formation | YDR503C_folding [cell envelope] => r_2360_complex [cytoplasm] | several | - | - | -
r_2361_complex_formation | YDR503C_folding [cell envelope] => r_2361_complex [cytoplasm] | several | - | - | -
r_2362_complex_formation | YDR503C_folding [cell envelope] => r_2362_complex [cytoplasm] | several | - | - | -
r_2363_complex_formation | YDR503C_folding [cell envelope] => r_2363_complex [cytoplasm] | several | - | - | -
r_2364_complex_formation | YDR503C_folding [cell envelope] => r_2364_complex [cytoplasm] | several | - | - | -
r_2365_complex_formation | YDR503C_folding [cell envelope] => r_2365_complex [cytoplasm] | several | - | - | -
r_2366_complex_formation | YDR503C_folding [cell envelope] => r_2366_complex [cytoplasm] | several | - | - | -
r_2367_complex_formation | YDR503C_folding [cell envelope] => r_2367_complex [cytoplasm] | several | - | - | -
r_3232_complex_formation | YDR503C_folding [cell envelope] => r_3232_complex [cytoplasm] | several | - | - | -
r_3233_complex_formation | YDR503C_folding [cell envelope] => r_3233_complex [cytoplasm] | several | - | - | -
r_3234_complex_formation | YDR503C_folding [cell envelope] => r_3234_complex [cytoplasm] | several | - | - | -
r_3235_complex_formation | YDR503C_folding [cell envelope] => r_3235_complex [cytoplasm] | several | - | - | -
r_3236_complex_formation | YDR503C_folding [cell envelope] => r_3236_complex [cytoplasm] | several | - | - | -
r_3237_complex_formation | YDR503C_folding [cell envelope] => r_3237_complex [cytoplasm] | several | - | - | -
r_3238_complex_formation | YDR503C_folding [cell envelope] => r_3238_complex [cytoplasm] | several | - | - | -
r_3239_complex_formation | YDR503C_folding [cell envelope] => r_3239_complex [cytoplasm] | several | - | - | -
r_3248_complex_formation | YDR503C_folding [cell envelope] => r_3248_complex [cytoplasm] | several | - | - | -
r_3249_complex_formation | YDR503C_folding [cell envelope] => r_3249_complex [cytoplasm] | several | - | - | -
r_3250_complex_formation | YDR503C_folding [cell envelope] => r_3250_complex [cytoplasm] | several | - | - | -
r_3251_complex_formation | YDR503C_folding [cell envelope] => r_3251_complex [cytoplasm] | several | - | - | -
YDR508C_importing_m: Importing YDR508C into m | YDR508C_peptide [cytoplasm] => YDR508C_peptide [mitochondrion] | several | - | - | -
YDR508C_subunit_export_m: export YDR508C subunit from m | YDR508C_subunit [mitochondrion] => YDR508C_subunit [cytoplasm] | several | - | - | -
YDR513W_co_translation_TC_sec_SPC_complex: YDR513W Signal peptidase | H2O [cytoplasm] + YDR513W_translocate_3 [cytoplasm] => YDR513W [endoplasmic reticulum] + YDR513W_sp [endoplasmic reticulum] | several | - | - | -
YDR513W_export_sp_to_c: YDR513W_export sp to cytosol | YDR513W_sp [endoplasmic reticulum] => YDR513W_sp [cytoplasm] | several | - | - | -
YDR513W_ERADL_sec_Sbh1p_Sss1p_Ssh1p_Cdc48p_Ubx2p_Ufd1p_Npl4p_complex: YDR513W_DSB_Survaliancecplx formation of misfoled protein_Yos9p_Hrd1p_Hrd3p | 8 Ubiquitin_for_Transfer [cytoplasm] + YDR513W_DSB_misf_G5 [endoplasmic reticulum] => 8 Ubiquitin [cytoplasm] + YDR513W_DSB_misf_G6 [cytoplasm] | several | - | - | -
YDR513W_COPII_ERGL_sec_Sec13p_Sec31p_Sec16p_Sed4p_Sec5p_Sec17p_complex: YDR513W_DSB_COPII_common_ERGLA_Sec12p_Sar1p_Sec23p_Sec24p_Erv29p COPII formation | YDR513W_DSB_COP_coated [endoplasmic reticulum] => YDR513W_DSB_COP_coated [cytoplasm] | several | - | - | -
YDR513W_COPII_ERGL_sec_Ypt1p_Uso1p_bug1p_Bet3p_Bet5p_Trs20p_Trs23p_Trs31p_Trs33p_complex: YDR513W_DSB_COPII_common_ERGLA_Ypt1p_Uso1p_bug1p_Bet3p_Bet5p_Trs20p_Trs23p_Trs31p_Trs33p COPII fusion | H2O [cytoplasm] + GTP [cytoplasm] + YDR513W_DSB_COP_coated [cytoplasm] => H+ [cytoplasm] + phosphate [cytoplasm] + GDP [cytoplasm] + YDR513W_DSB [Golgi] | several | - | - | -
YDR513W_transportFromGolgiToOthercompartment: YDR513W DSB mature transportFromGolgiToOthercompartment | YDR513W_DSB_mature [Golgi] => YDR513W_folding [cytoplasm] | several | - | - | -
YDR529C_importing_m: Importing YDR529C into m | YDR529C_peptide [cytoplasm] => YDR529C_peptide [mitochondrion] | several | - | - | -
YDR529C_subunit_export_m: export YDR529C subunit from m | YDR529C_subunit [mitochondrion] => YDR529C_subunit [cytoplasm] | several | - | - | -
YDR530C_importing_n: Importing YDR530C into n | YDR530C_peptide [cytoplasm] => YDR530C_peptide [nucleus] | several | - | - | -
YDR530C_subunit_export_n: export YDR530C subunit from n | YDR530C_subunit [nucleus] => YDR530C_subunit [cytoplasm] | several | - | - | -
YDR536W_Post_translation_PSTA_sec_BIP_NEFS_complex | 14 H2O [cytoplasm] + 14 ATP [cytoplasm] + YDR536W_translocate_3 [cytoplasm] => 14 H+ [cytoplasm] + 14 phosphate [cytoplasm] + 14 ADP [cytoplasm] + YDR536W [endoplasmic reticulum] | several | - | - | -
YDR536W_ERADL_sec_Sbh1p_Sss1p_Ssh1p_Cdc48p_Ubx2p_Ufd1p_Npl4p_complex: YDR536W_M9_Survaliancecplx formation of misfoled protein_Yos9p_Hrd1p_Hrd3p | 8 Ubiquitin_for_Transfer [cytoplasm] + YDR536W_M9_misf_G5 [endoplasmic reticulum] => 8 Ubiquitin [cytoplasm] + YDR536W_M9_misf_G6 [cytoplasm] | several | - | - | -
YDR536W_ERAD7A_sec_Dsk2p_Rad23p_Png1p_Uba1p_complex: YDR536W M9 ERAD sec Dsk2p Rad23p Png1p Uba1p complex | YDR536W_M9_misf_G6 [cytoplasm] => 4 N-acetyl-alpha-D-glucosamine 1-phosphate [cytoplasm] + 14 D-mannose [endoplasmic reticulum] + YDR536W_misfolding [cytoplasm] | several | - | - | -
YDR536W_COPII_ERGL_sec_Sec13p_Sec31p_Sec16p_Sed4p_Sec5p_Sec17p_complex: YDR536W_M8_COPII_common_ERGLA_Sec12p_Sar1p_Sec23p_Sec24p_Erv29p COPII formation | YDR536W_M8_COP_coated [endoplasmic reticulum] => YDR536W_M8_COP_coated [cytoplasm] | several | - | - | -
YDR536W_COPII_ERGL_sec_Ypt1p_Uso1p_bug1p_Bet3p_Bet5p_Trs20p_Trs23p_Trs31p_Trs33p_complex: YDR536W_M8_COPII_common_ERGLA_Ypt1p_Uso1p_bug1p_Bet3p_Bet5p_Trs20p_Trs23p_Trs31p_Trs33p COPII fusion | H2O [cytoplasm] + GTP [cytoplasm] + YDR536W_M8_COP_coated [cytoplasm] => H+ [cytoplasm] + phosphate [cytoplasm] + GDP [cytoplasm] + YDR536W_M8 [Golgi] | several | - | - | -
YDR536W_LDSV_sec_Arf1p_Sec3p_Sec5p_Sec6p_Sec8p_Sec10p_Sec15p_Exo70p_Exo84p_Sec4p_Chc1p_Clc1p_complex: YDR536W M8 GNG G4 mature LDSV Arf1p Sec3p Sec5p Sec6p Sec8p Sec10p Sec15p Exo70p Exo84p Sec4p Chc1p Clc1p | H2O [cytoplasm] + GTP [cytoplasm] + YDR536W_M8_GNG_G4_mature [Golgi] => H+ [cytoplasm] + phosphate [cytoplasm] + GDP [cytoplasm] + YDR536W_folding [cell envelope] | several | - | - | -
r_1135_1_complex_formation | YDR536W_folding [cell envelope] => r_1135_1_complex [cytoplasm] | several | - | - | -
r_1166_6_complex_formation | YDR536W_folding [cell envelope] => r_1166_6_complex [cytoplasm] | several | - | - | -
r_1171_1_complex_formation | YDR536W_folding [cell envelope] => r_1171_1_complex [cytoplasm] | several | - | - | -
YDR538W_importing_m: Importing YDR538W into m | YDR538W_peptide [cytoplasm] => YDR538W_peptide [mitochondrion] | several | - | - | -
YDR538W_subunit_export_m: export YDR538W subunit from m | YDR538W_subunit [mitochondrion] => YDR538W_subunit [cytoplasm] | several | - | - | -
YEL004W_co_translation_TC_sec_SPC_complex: YEL004W Signal peptidase | H2O [cytoplasm] + YEL004W_translocate_3 [cytoplasm] => YEL004W [endoplasmic reticulum] + YEL004W_sp [endoplasmic reticulum] | several | - | - | -
YEL004W_export_sp_to_c: YEL004W_export sp to cytosol | YEL004W_sp [endoplasmic reticulum] => YEL004W_sp [cytoplasm] | several | - | - | -
YEL004W_ERADM_sec_Sbh1p_Sss1p_Ssh1p_Cdc48p_Ubx2p_Ufd1p_Npl4p_complex | 8 Ubiquitin_for_Transfer [cytoplasm] + YEL004W_misf_G5 [endoplasmic reticulum] => 8 Ubiquitin [cytoplasm] + YEL004W_misf_G6 [cytoplasm] | several | - | - | -
YEL004W_COPII_ERGL_sec_Sec13p_Sec31p_Sec16p_Sed4p_Sec5p_Sec17p_complex: YEL004W_COPII_common_ERGLA_Sec12p_Sar1p_Sec23p_Sec24p_Erv29p COPII formation | YEL004W_COP_coated [endoplasmic reticulum] => YEL004W_COP_coated [cytoplasm] | several | - | - | -
YEL004W_COPII_ERGL_sec_Ypt1p_Uso1p_bug1p_Bet3p_Bet5p_Trs20p_Trs23p_Trs31p_Trs33p_complex: YEL004W_COPII_common_ERGLA_Ypt1p_Uso1p_bug1p_Bet3p_Bet5p_Trs20p_Trs23p_Trs31p_Trs33p COPII fusion | H2O [cytoplasm] + GTP [cytoplasm] + YEL004W_COP_coated [cytoplasm] => H+ [cytoplasm] + phosphate [cytoplasm] + GDP [cytoplasm] + YEL004W [Golgi] | several | - | - | -
YEL004W_GLER_COPI_formation_sec_Arf1p_Gea1p_Gea2p_Rer1p_Erd2p_Cop1p_Sec26p_Sec27p_Sec21p_Ret2p_Sec28p_Ret3p_complex: YEL004W mature GLER COPI formation Arf1p Gea1p Gea2p Rer1p Erd2p Cop1p Sec26p Sec27p Sec21p Ret2p Sec28p Ret3p | 2 H2O [cytoplasm] + 2 GTP [cytoplasm] + YEL004W_mature [Golgi] => 2 H+ [cytoplasm] + 2 phosphate [cytoplasm] + 2 GDP [cytoplasm] + YEL004W_mature_COPI_G1 [cytoplasm] | several | - | - | -
YEL004W_GLER_COPI_uncoating_and_fission_sec_Rer1p_Ret2p_Cop1p_Sec27p_Sec21p_Bet1p_complex: YEL004W mature GLER COPI uncoating and fission Rer1p Ret2p Cop1p Sec27p Sec21p Bet1p | YEL004W_mature_COPI_G1 [cytoplasm] => YEL004W_mature [endoplasmic reticulum] | several | - | - | -
YEL006W_importing_m: Importing YEL006W into m | YEL006W_peptide [cytoplasm] => YEL006W_peptide [mitochondrion] | several | - | - | -
YEL006W_subunit_export_m: export YEL006W subunit from m | YEL006W_subunit [mitochondrion] => YEL006W_subunit [cytoplasm] | several | - | - | -
YEL017C_A_co_translation_TC_sec_SPC_complex: YEL017C_A Signal peptidase | H2O [cytoplasm] + YEL017C_A_translocate_3 [cytoplasm] => YEL017C_A [endoplasmic reticulum] + YEL017C_A_sp [endoplasmic reticulum] | several | - | - | -
YEL017C_A_export_sp_to_c: YEL017C_A_export sp to cytosol | YEL017C_A_sp [endoplasmic reticulum] => YEL017C_A_sp [cytoplasm] | several | - | - | -
YEL017C_A_ERADL_sec_Sbh1p_Sss1p_Ssh1p_Cdc48p_Ubx2p_Ufd1p_Npl4p_complex: YEL017C_A_Survaliancecplx formation of misfoled protein_Yos9p_Hrd1p_Hrd3p | 8 Ubiquitin_for_Transfer [cytoplasm] + YEL017C_A_misf_G5 [endoplasmic reticulum] => 8 Ubiquitin [cytoplasm] + YEL017C_A_misf_G6 [cytoplasm] | several | - | - | -
YEL017C_A_COPII_ERGL_sec_Sec13p_Sec31p_Sec16p_Sed4p_Sec5p_Sec17p_complex: YEL017C_A_COPII_common_ERGLA_Sec12p_Sar1p_Sec23p_Sec24p_Erv29p COPII formation | YEL017C_A_COP_coated [endoplasmic reticulum] => YEL017C_A_COP_coated [cytoplasm] | several | - | - | -
YEL017C_A_COPII_ERGL_sec_Ypt1p_Uso1p_bug1p_Bet3p_Bet5p_Trs20p_Trs23p_Trs31p_Trs33p_complex: YEL017C_A_COPII_common_ERGLA_Ypt1p_Uso1p_bug1p_Bet3p_Bet5p_Trs20p_Trs23p_Trs31p_Trs33p COPII fusion | H2O [cytoplasm] + GTP [cytoplasm] + YEL017C_A_COP_coated [cytoplasm] => H+ [cytoplasm] + phosphate [cytoplasm] + GDP [cytoplasm] + YEL017C_A [Golgi] | several | - | - | -
YEL017C_A_LDSV_sec_Arf1p_Sec3p_Sec5p_Sec6p_Sec8p_Sec10p_Sec15p_Exo70p_Exo84p_Sec4p_Chc1p_Clc1p_complex: YEL017C A mature LDSV Arf1p Sec3p Sec5p Sec6p Sec8p Sec10p Sec15p Exo70p Exo84p Sec4p Chc1p Clc1p | H2O [cytoplasm] + GTP [cytoplasm] + YEL017C_A_mature [Golgi] => H+ [cytoplasm] + phosphate [cytoplasm] + GDP [cytoplasm] + YEL017C_A_folding [cell envelope] | several | - | - | -
YEL024W_Post_translation_PSTA_sec_BIP_NEFS_complex | 5 H2O [cytoplasm] + 5 ATP [cytoplasm] + YEL024W_translocate_3 [cytoplasm] => 5 H+ [cytoplasm] + 5 phosphate [cytoplasm] + 5 ADP [cytoplasm] + YEL024W [endoplasmic reticulum] | several | - | - | -
YEL024W_ERADL_sec_Sbh1p_Sss1p_Ssh1p_Cdc48p_Ubx2p_Ufd1p_Npl4p_complex: YEL024W_DSB_Survaliancecplx formation of misfoled protein_Yos9p_Hrd1p_Hrd3p | 8 Ubiquitin_for_Transfer [cytoplasm] + YEL024W_DSB_misf_G5 [endoplasmic reticulum] => 8 Ubiquitin [cytoplasm] + YEL024W_DSB_misf_G6 [cytoplasm] | several | - | - | -
YEL024W_COPII_ERGL_sec_Sec13p_Sec31p_Sec16p_Sed4p_Sec5p_Sec17p_complex: YEL024W_DSB_COPII_common_ERGLA_Sec12p_Sar1p_Sec23p_Sec24p_Erv29p COPII formation | YEL024W_DSB_COP_coated [endoplasmic reticulum] => YEL024W_DSB_COP_coated [cytoplasm] | several | - | - | -
YEL024W_COPII_ERGL_sec_Ypt1p_Uso1p_bug1p_Bet3p_Bet5p_Trs20p_Trs23p_Trs31p_Trs33p_complex: YEL024W_DSB_COPII_common_ERGLA_Ypt1p_Uso1p_bug1p_Bet3p_Bet5p_Trs20p_Trs23p_Trs31p_Trs33p COPII fusion | H2O [cytoplasm] + GTP [cytoplasm] + YEL024W_DSB_COP_coated [cytoplasm] => H+ [cytoplasm] + phosphate [cytoplasm] + GDP [cytoplasm] + YEL024W_DSB [Golgi] | several | - | - | -
YEL024W_transportFromGolgiToOthercompartment: YEL024W DSB mature transportFromGolgiToOthercompartment | YEL024W_DSB_mature [Golgi] => YEL024W_folding [mitochondrion] | several | - | - | -
YEL027W_co_translation_TC_sec_SPC_complex: YEL027W Signal peptidase | H2O [cytoplasm] + YEL027W_translocate_3 [cytoplasm] => YEL027W [endoplasmic reticulum] + YEL027W_sp [endoplasmic reticulum] | several | - | - | -
YEL027W_export_sp_to_c: YEL027W_export sp to cytosol | YEL027W_sp [endoplasmic reticulum] => YEL027W_sp [cytoplasm] | several | - | - | -
YEL027W_ERADL_sec_Sbh1p_Sss1p_Ssh1p_Cdc48p_Ubx2p_Ufd1p_Npl4p_complex: YEL027W_Survaliancecplx formation of misfoled protein_Yos9p_Hrd1p_Hrd3p | 8 Ubiquitin_for_Transfer [cytoplasm] + YEL027W_misf_G5 [endoplasmic reticulum] => 8 Ubiquitin [cytoplasm] + YEL027W_misf_G6 [cytoplasm] | several | - | - | -
YEL027W_COPII_ERGL_sec_Sec13p_Sec31p_Sec16p_Sed4p_Sec5p_Sec17p_complex: YEL027W_COPII_common_ERGLA_Sec12p_Sar1p_Sec23p_Sec24p_Erv29p COPII formation | YEL027W_COP_coated [endoplasmic reticulum] => YEL027W_COP_coated [cytoplasm] | several | - | - | -
YEL027W_COPII_ERGL_sec_Ypt1p_Uso1p_bug1p_Bet3p_Bet5p_Trs20p_Trs23p_Trs31p_Trs33p_complex: YEL027W_COPII_common_ERGLA_Ypt1p_Uso1p_bug1p_Bet3p_Bet5p_Trs20p_Trs23p_Trs31p_Trs33p COPII fusion | H2O [cytoplasm] + GTP [cytoplasm] + YEL027W_COP_coated [cytoplasm] => H+ [cytoplasm] + phosphate [cytoplasm] + GDP [cytoplasm] + YEL027W [Golgi] | several | - | - | -
YEL027W_ALPtransport_sec_Apl6p_Aps3p_Apm3p_Apl5p_Vam3p_Clc1p_Chc1p_Arf1p_Swa2p_Vps1p_complex: YEL027W_mature_Direct vacuol transit pathway_Apl6p_Aps3p_Apm3p_Apl5p_Vam3p_Clc1p_Chc1p_Arf1p_Swa2p_Vps1p | 4 H2O [cytoplasm] + 4 GTP [cytoplasm] + YEL027W_mature [Golgi] => 4 H+ [cytoplasm] + 4 phosphate [cytoplasm] + 4 GDP [cytoplasm] + YEL027W_folding [vacuolar membrane] | several | - | - | -
YEL031W_Post_translation_PSTA_sec_BIP_NEFS_complex | 30 H2O [cytoplasm] + 30 ATP [cytoplasm] + YEL031W_translocate_3 [cytoplasm] => 30 H+ [cytoplasm] + 30 phosphate [cytoplasm] + 30 ADP [cytoplasm] + YEL031W [endoplasmic reticulum] | several | - | - | -
YEL031W_ERADL_sec_Sbh1p_Sss1p_Ssh1p_Cdc48p_Ubx2p_Ufd1p_Npl4p_complex: YEL031W_Survaliancecplx formation of misfoled protein_Yos9p_Hrd1p_Hrd3p | 8 Ubiquitin_for_Transfer [cytoplasm] + YEL031W_misf_G5 [endoplasmic reticulum] => 8 Ubiquitin [cytoplasm] + YEL031W_misf_G6 [cytoplasm] | several | - | - | -
YEL031W_COPII_ERGL_sec_Sec13p_Sec31p_Sec16p_Sed4p_Sec5p_Sec17p_complex: YEL031W_COPII_common_ERGLA_Sec12p_Sar1p_Sec23p_Sec24p_Erv29p COPII formation | YEL031W_COP_coated [endoplasmic reticulum] => YEL031W_COP_coated [cytoplasm] | several | - | - | -
YEL031W_COPII_ERGL_sec_Ypt1p_Uso1p_bug1p_Bet3p_Bet5p_Trs20p_Trs23p_Trs31p_Trs33p_complex: YEL031W_COPII_common_ERGLA_Ypt1p_Uso1p_bug1p_Bet3p_Bet5p_Trs20p_Trs23p_Trs31p_Trs33p COPII fusion | H2O [cytoplasm] + GTP [cytoplasm] + YEL031W_COP_coated [cytoplasm] => H+ [cytoplasm] + phosphate [cytoplasm] + GDP [cytoplasm] + YEL031W [Golgi] | several | - | - | -
YEL031W_LDSV_sec_Arf1p_Sec3p_Sec5p_Sec6p_Sec8p_Sec10p_Sec15p_Exo70p_Exo84p_Sec4p_Chc1p_Clc1p_complex: YEL031W mature LDSV Arf1p Sec3p Sec5p Sec6p Sec8p Sec10p Sec15p Exo70p Exo84p Sec4p Chc1p Clc1p | H2O [cytoplasm] + GTP [cytoplasm] + YEL031W_mature [Golgi] => H+ [cytoplasm] + phosphate [cytoplasm] + GDP [cytoplasm] + YEL031W_folding [cell envelope] | several | - | - | -
r_4181_fwd_complex_formation | YEL031W_folding [cell envelope] => r_4181_fwd_complex [cytoplasm] | several | - | - | -
r_4181_rvs_complex_formation | YEL031W_folding [cell envelope] => r_4181_rvs_complex [cytoplasm] | several | - | - | -
YEL039C_importing_m: Importing YEL039C into m | YEL039C_peptide [cytoplasm] => YEL039C_peptide [mitochondrion] | several | - | - | -
YEL039C_subunit_export_m: export YEL039C subunit from m | YEL039C_subunit [mitochondrion] => YEL039C_subunit [cytoplasm] | several | - | - | -
YEL042W_co_translation_TC_sec_SPC_complex: YEL042W Signal peptidase | H2O [cytoplasm] + YEL042W_translocate_3 [cytoplasm] => YEL042W [endoplasmic reticulum] + YEL042W_sp [endoplasmic reticulum] | several | - | - | -
YEL042W_export_sp_to_c: YEL042W_export sp to cytosol | YEL042W_sp [endoplasmic reticulum] => YEL042W_sp [cytoplasm] | several | - | - | -
YEL042W_ERADL_sec_Sbh1p_Sss1p_Ssh1p_Cdc48p_Ubx2p_Ufd1p_Npl4p_complex: YEL042W_M9_Survaliancecplx formation of misfoled protein_Yos9p_Hrd1p_Hrd3p | 8 Ubiquitin_for_Transfer [cytoplasm] + YEL042W_M9_misf_G5 [endoplasmic reticulum] => 8 Ubiquitin [cytoplasm] + YEL042W_M9_misf_G6 [cytoplasm] | several | - | - | -
YEL042W_ERAD7A_sec_Dsk2p_Rad23p_Png1p_Uba1p_complex: YEL042W M9 ERAD sec Dsk2p Rad23p Png1p Uba1p complex | YEL042W_M9_misf_G6 [cytoplasm] => 6 N-acetyl-alpha-D-glucosamine 1-phosphate [cytoplasm] + 21 D-mannose [endoplasmic reticulum] + YEL042W_misfolding [cytoplasm] | several | - | - | -
YEL042W_COPII_ERGL_sec_Sec13p_Sec31p_Sec16p_Sed4p_Sec5p_Sec17p_complex: YEL042W_M8_COPII_common_ERGLA_Sec12p_Sar1p_Sec23p_Sec24p_Erv29p COPII formation | YEL042W_M8_COP_coated [endoplasmic reticulum] => YEL042W_M8_COP_coated [cytoplasm] | several | - | - | -
YEL042W_COPII_ERGL_sec_Ypt1p_Uso1p_bug1p_Bet3p_Bet5p_Trs20p_Trs23p_Trs31p_Trs33p_complex: YEL042W_M8_COPII_common_ERGLA_Ypt1p_Uso1p_bug1p_Bet3p_Bet5p_Trs20p_Trs23p_Trs31p_Trs33p COPII fusion | H2O [cytoplasm] + GTP [cytoplasm] + YEL042W_M8_COP_coated [cytoplasm] => H+ [cytoplasm] + phosphate [cytoplasm] + GDP [cytoplasm] + YEL042W_M8 [Golgi] | several | - | - | -
YEL042W_transportFromGolgiToOthercompartment: YEL042W M8 GNG G4 mature transportFromGolgiToOthercompartment | YEL042W_M8_GNG_G4_mature [Golgi] => YEL042W_folding [Golgi membrane] | several | - | - | -
r_0791_complex_formation | YEL042W_folding [Golgi membrane] => r_0791_complex [cytoplasm] | several | - | - | -
r_0810_complex_formation | YEL042W_folding [Golgi membrane] => r_0810_complex [cytoplasm] | several | - | - | -
YEL051W_Post_translation_PSTA_sec_BIP_NEFS_complex | 6 H2O [cytoplasm] + 6 ATP [cytoplasm] + YEL051W_translocate_3 [cytoplasm] => 6 H+ [cytoplasm] + 6 phosphate [cytoplasm] + 6 ADP [cytoplasm] + YEL051W [endoplasmic reticulum] | several | - | - | -
YEL051W_ERADL_sec_Sbh1p_Sss1p_Ssh1p_Cdc48p_Ubx2p_Ufd1p_Npl4p_complex: YEL051W_Survaliancecplx formation of misfoled protein_Yos9p_Hrd1p_Hrd3p | 8 Ubiquitin_for_Transfer [cytoplasm] + YEL051W_misf_G5 [endoplasmic reticulum] => 8 Ubiquitin [cytoplasm] + YEL051W_misf_G6 [cytoplasm] | several | - | - | -
YEL051W_COPII_ERGL_sec_Sec13p_Sec31p_Sec16p_Sed4p_Sec5p_Sec17p_complex: YEL051W_COPII_common_ERGLA_Sec12p_Sar1p_Sec23p_Sec24p_Erv29p COPII formation | YEL051W_COP_coated [endoplasmic reticulum] => YEL051W_COP_coated [cytoplasm] | several | - | - | -
YEL051W_COPII_ERGL_sec_Ypt1p_Uso1p_bug1p_Bet3p_Bet5p_Trs20p_Trs23p_Trs31p_Trs33p_complex: YEL051W_COPII_common_ERGLA_Ypt1p_Uso1p_bug1p_Bet3p_Bet5p_Trs20p_Trs23p_Trs31p_Trs33p COPII fusion | H2O [cytoplasm] + GTP [cytoplasm] + YEL051W_COP_coated [cytoplasm] => H+ [cytoplasm] + phosphate [cytoplasm] + GDP [cytoplasm] + YEL051W [Golgi] | several | - | - | -
YEL051W_CPYI_sec_Gga1p_Gga2p_Arf1p_Apl4p_Apl2p_Apm1p_Aps1p_Chc1p_Clc1p_Pep12p_Vps45p_Vps5p_Swa2p_complex: YEL051W mature CPYI Gga1p Gga2p Arf1p Apl4p Apl2p Apm1p Aps1p Chc1p Clc1p Pep12p Vps45p Vps5p Swa2p | 4 H2O [cytoplasm] + 4 GTP [cytoplasm] + YEL051W_mature [Golgi] => 4 H+ [cytoplasm] + 4 phosphate [cytoplasm] + 4 GDP [cytoplasm] + YEL051W_mature_CPY_G1 [vacuole] | several | - | - | -
YEL051W_CPYII_sec_Vps4p_Vps27p_Apl6p_Aps3p_Apm3p_Apl5p_Vam3p_complex: YEL051W mature CPYII Vps4p Vps27p Apl6p Aps3p Apm3p Apl5p Vam3p | H2O [cytoplasm] + ATP [cytoplasm] + YEL051W_mature_CPY_G1 [vacuole] => H+ [cytoplasm] + phosphate [cytoplasm] + ADP [cytoplasm] + YEL051W_folding [vacuole] | several | - | - | -
YEL058W_importing_n: Importing YEL058W into n | YEL058W_peptide [cytoplasm] => YEL058W_peptide [nucleus] | several | - | - | -
YEL058W_subunit_export_n: export YEL058W subunit from n | YEL058W_subunit [nucleus] => YEL058W_subunit [cytoplasm] | several | - | - | -
YEL063C_Post_translation_PSTA_sec_BIP_NEFS_complex | 15 H2O [cytoplasm] + 15 ATP [cytoplasm] + YEL063C_translocate_3 [cytoplasm] => 15 H+ [cytoplasm] + 15 phosphate [cytoplasm] + 15 ADP [cytoplasm] + YEL063C [endoplasmic reticulum] | several | - | - | -
YEL063C_ERADL_sec_Sbh1p_Sss1p_Ssh1p_Cdc48p_Ubx2p_Ufd1p_Npl4p_complex: YEL063C_Survaliancecplx formation of misfoled protein_Yos9p_Hrd1p_Hrd3p | 8 Ubiquitin_for_Transfer [cytoplasm] + YEL063C_misf_G5 [endoplasmic reticulum] => 8 Ubiquitin [cytoplasm] + YEL063C_misf_G6 [cytoplasm] | several | - | - | -
YEL063C_COPII_ERGL_sec_Sec13p_Sec31p_Sec16p_Sed4p_Sec5p_Sec17p_complex: YEL063C_COPII_common_ERGLA_Sec12p_Sar1p_Sec23p_Sec24p_Erv29p COPII formation | YEL063C_COP_coated [endoplasmic reticulum] => YEL063C_COP_coated [cytoplasm] | several | - | - | -
YEL063C_COPII_ERGL_sec_Ypt1p_Uso1p_bug1p_Bet3p_Bet5p_Trs20p_Trs23p_Trs31p_Trs33p_complex: YEL063C_COPII_common_ERGLA_Ypt1p_Uso1p_bug1p_Bet3p_Bet5p_Trs20p_Trs23p_Trs31p_Trs33p COPII fusion | H2O [cytoplasm] + GTP [cytoplasm] + YEL063C_COP_coated [cytoplasm] => H+ [cytoplasm] + phosphate [cytoplasm] + GDP [cytoplasm] + YEL063C [Golgi] | several | - | - | -
YEL063C_LDSV_sec_Arf1p_Sec3p_Sec5p_Sec6p_Sec8p_Sec10p_Sec15p_Exo70p_Exo84p_Sec4p_Chc1p_Clc1p_complex: YEL063C mature LDSV Arf1p Sec3p Sec5p Sec6p Sec8p Sec10p Sec15p Exo70p Exo84p Sec4p Chc1p Clc1p | H2O [cytoplasm] + GTP [cytoplasm] + YEL063C_mature [Golgi] => H+ [cytoplasm] + phosphate [cytoplasm] + GDP [cytoplasm] + YEL063C_folding [cell envelope] | several | - | - | -
r_1184_1_fwd_complex_formation | YEL063C_folding [cell envelope] => r_1184_1_fwd_complex [cytoplasm] | several | - | - | -
r_1184_1_rvs_complex_formation | YEL063C_folding [cell envelope] => r_1184_1_rvs_complex [cytoplasm] | several | - | - | -
r_1238_1_fwd_complex_formation | YEL063C_folding [cell envelope] => r_1238_1_fwd_complex [cytoplasm] | several | - | - | -
r_1238_1_rvs_complex_formation | YEL063C_folding [cell envelope] => r_1238_1_rvs_complex [cytoplasm] | several | - | - | -
YEL069C_Post_translation_PSTA_sec_BIP_NEFS_complex | 14 H2O [cytoplasm] + 14 ATP [cytoplasm] + YEL069C_translocate_3 [cytoplasm] => 14 H+ [cytoplasm] + 14 phosphate [cytoplasm] + 14 ADP [cytoplasm] + YEL069C [endoplasmic reticulum] | several | - | - | -
YEL069C_ERADL_sec_Sbh1p_Sss1p_Ssh1p_Cdc48p_Ubx2p_Ufd1p_Npl4p_complex: YEL069C_Survaliancecplx formation of misfoled protein_Yos9p_Hrd1p_Hrd3p | 8 Ubiquitin_for_Transfer [cytoplasm] + YEL069C_misf_G5 [endoplasmic reticulum] => 8 Ubiquitin [cytoplasm] + YEL069C_misf_G6 [cytoplasm] | several | - | - | -
YEL069C_COPII_ERGL_sec_Sec13p_Sec31p_Sec16p_Sed4p_Sec5p_Sec17p_complex: YEL069C_COPII_common_ERGLA_Sec12p_Sar1p_Sec23p_Sec24p_Erv29p COPII formation | YEL069C_COP_coated [endoplasmic reticulum] => YEL069C_COP_coated [cytoplasm] | several | - | - | -
YEL069C_COPII_ERGL_sec_Ypt1p_Uso1p_bug1p_Bet3p_Bet5p_Trs20p_Trs23p_Trs31p_Trs33p_complex: YEL069C_COPII_common_ERGLA_Ypt1p_Uso1p_bug1p_Bet3p_Bet5p_Trs20p_Trs23p_Trs31p_Trs33p COPII fusion | H2O [cytoplasm] + GTP [cytoplasm] + YEL069C_COP_coated [cytoplasm] => H+ [cytoplasm] + phosphate [cytoplasm] + GDP [cytoplasm] + YEL069C [Golgi] | several | - | - | -
YEL069C_LDSV_sec_Arf1p_Sec3p_Sec5p_Sec6p_Sec8p_Sec10p_Sec15p_Exo70p_Exo84p_Sec4p_Chc1p_Clc1p_complex: YEL069C mature LDSV Arf1p Sec3p Sec5p Sec6p Sec8p Sec10p Sec15p Exo70p Exo84p Sec4p Chc1p Clc1p | H2O [cytoplasm] + GTP [cytoplasm] + YEL069C_mature [Golgi] => H+ [cytoplasm] + phosphate [cytoplasm] + GDP [cytoplasm] + YEL069C_folding [cell envelope] | several | - | - | -
r_1134_5_complex_formation | YEL069C_folding [cell envelope] => r_1134_5_complex [cytoplasm] | several | - | - | -
r_1139_5_complex_formation | YEL069C_folding [cell envelope] => r_1139_5_complex [cytoplasm] | several | - | - | -
r_1166_7_complex_formation | YEL069C_folding [cell envelope] => r_1166_7_complex [cytoplasm] | several | - | - | -
r_1717_2_fwd_complex_formation | YEL069C_folding [cell envelope] => r_1717_2_fwd_complex [cytoplasm] | several | - | - | -
r_1717_2_rvs_complex_formation | YEL069C_folding [cell envelope] => r_1717_2_rvs_complex [cytoplasm] | several | - | - | -
r_1908_2_fwd_complex_formation | YEL069C_folding [cell envelope] => r_1908_2_fwd_complex [cytoplasm] | several | - | - | -
r_1908_2_rvs_complex_formation | YEL069C_folding [cell envelope] => r_1908_2_rvs_complex [cytoplasm] | several | - | - | -
r_1910_5_fwd_complex_formation | YEL069C_folding [cell envelope] => r_1910_5_fwd_complex [cytoplasm] | several | - | - | -
r_1910_5_rvs_complex_formation | YEL069C_folding [cell envelope] => r_1910_5_rvs_complex [cytoplasm] | several | - | - | -
r_4395_5_fwd_complex_formation | YEL069C_folding [cell envelope] => r_4395_5_fwd_complex [cytoplasm] | several | - | - | -
r_4395_5_rvs_complex_formation | YEL069C_folding [cell envelope] => r_4395_5_rvs_complex [cytoplasm] | several | - | - | -
YER005W_Post_translation_PSTA_sec_BIP_NEFS_complex | 16 H2O [cytoplasm] + 16 ATP [cytoplasm] + YER005W_translocate_3 [cytoplasm] => 16 H+ [cytoplasm] + 16 phosphate [cytoplasm] + 16 ADP [cytoplasm] + YER005W [endoplasmic reticulum] | several | - | - | -
YER005W_ERADL_sec_Sbh1p_Sss1p_Ssh1p_Cdc48p_Ubx2p_Ufd1p_Npl4p_complex: YER005W_Survaliancecplx formation of misfoled protein_Yos9p_Hrd1p_Hrd3p | 8 Ubiquitin_for_Transfer [cytoplasm] + YER005W_misf_G5 [endoplasmic reticulum] => 8 Ubiquitin [cytoplasm] + YER005W_misf_G6 [cytoplasm] | several | - | - | -
YER005W_COPII_ERGL_sec_Sec13p_Sec31p_Sec16p_Sed4p_Sec5p_Sec17p_complex: YER005W_COPII_common_ERGLA_Sec12p_Sar1p_Sec23p_Sec24p_Erv29p COPII formation | YER005W_COP_coated [endoplasmic reticulum] => YER005W_COP_coated [cytoplasm] | several | - | - | -
YER005W_COPII_ERGL_sec_Ypt1p_Uso1p_bug1p_Bet3p_Bet5p_Trs20p_Trs23p_Trs31p_Trs33p_complex: YER005W_COPII_common_ERGLA_Ypt1p_Uso1p_bug1p_Bet3p_Bet5p_Trs20p_Trs23p_Trs31p_Trs33p COPII fusion | H2O [cytoplasm] + GTP [cytoplasm] + YER005W_COP_coated [cytoplasm] => H+ [cytoplasm] + phosphate [cytoplasm] + GDP [cytoplasm] + YER005W [Golgi] | several | - | - | -
YER005W_transportFromGolgiToOthercompartment: YER005W mature transportFromGolgiToOthercompartment | YER005W_mature [Golgi] => YER005W_folding [Golgi membrane] | several | - | - | -
r_0227_3_complex_formation | YER005W_folding [Golgi membrane] => r_0227_3_complex [cytoplasm] | several | - | - | -
r_0788_complex_formation | YER005W_folding [Golgi membrane] => r_0788_complex [cytoplasm] | several | - | - | -
r_0789_complex_formation | YER005W_folding [Golgi membrane] => r_0789_complex [cytoplasm] | several | - | - | -
r_0790_complex_formation | YER005W_folding [Golgi membrane] => r_0790_complex [cytoplasm] | several | - | - | -
r_0792_complex_formation | YER005W_folding [Golgi membrane] => r_0792_complex [cytoplasm] | several | - | - | -
r_0793_complex_formation | YER005W_folding [Golgi membrane] => r_0793_complex [cytoplasm] | several | - | - | -
r_0804_3_complex_formation | YER005W_folding [Golgi membrane] => r_0804_3_complex [cytoplasm] | several | - | - | -
r_0805_complex_formation | YER005W_folding [Golgi membrane] => r_0805_complex [cytoplasm] | several | - | - | -
r_0806_complex_formation | YER005W_folding [Golgi membrane] => r_0806_complex [cytoplasm] | several | - | - | -
r_0807_complex_formation | YER005W_folding [Golgi membrane] => r_0807_complex [cytoplasm] | several | - | - | -
YER014W_importing_m: Importing YER014W into m | YER014W_peptide [cytoplasm] => YER014W_peptide [mitochondrion] | several | - | - | -
YER014W_subunit_export_m: export YER014W subunit from m | YER014W_subunit [mitochondrion] => YER014W_subunit [cytoplasm] | several | - | - | -
YER019W_Post_translation_PSTA_sec_BIP_NEFS_complex | 12 H2O [cytoplasm] + 12 ATP [cytoplasm] + YER019W_translocate_3 [cytoplasm] => 12 H+ [cytoplasm] + 12 phosphate [cytoplasm] + 12 ADP [cytoplasm] + YER019W [endoplasmic reticulum] | several | - | - | -
YER019W_ERADL_sec_Sbh1p_Sss1p_Ssh1p_Cdc48p_Ubx2p_Ufd1p_Npl4p_complex: YER019W_Survaliancecplx formation of misfoled protein_Yos9p_Hrd1p_Hrd3p | 8 Ubiquitin_for_Transfer [cytoplasm] + YER019W_misf_G5 [endoplasmic reticulum] => 8 Ubiquitin [cytoplasm] + YER019W_misf_G6 [cytoplasm] | several | - | - | -
YER019W_COPII_ERGL_sec_Sec13p_Sec31p_Sec16p_Sed4p_Sec5p_Sec17p_complex: YER019W_COPII_common_ERGLA_Sec12p_Sar1p_Sec23p_Sec24p_Erv29p COPII formation | YER019W_COP_coated [endoplasmic reticulum] => YER019W_COP_coated [cytoplasm] | several | - | - | -
YER019W_COPII_ERGL_sec_Ypt1p_Uso1p_bug1p_Bet3p_Bet5p_Trs20p_Trs23p_Trs31p_Trs33p_complex: YER019W_COPII_common_ERGLA_Ypt1p_Uso1p_bug1p_Bet3p_Bet5p_Trs20p_Trs23p_Trs31p_Trs33p COPII fusion | H2O [cytoplasm] + GTP [cytoplasm] + YER019W_COP_coated [cytoplasm] => H+ [cytoplasm] + phosphate [cytoplasm] + GDP [cytoplasm] + YER019W [Golgi] | several | - | - | -
YER019W_LDSV_sec_Arf1p_Sec3p_Sec5p_Sec6p_Sec8p_Sec10p_Sec15p_Exo70p_Exo84p_Sec4p_Chc1p_Clc1p_complex: YER019W mature LDSV Arf1p Sec3p Sec5p Sec6p Sec8p Sec10p Sec15p Exo70p Exo84p Sec4p Chc1p Clc1p | H2O [cytoplasm] + GTP [cytoplasm] + YER019W_mature [Golgi] => H+ [cytoplasm] + phosphate [cytoplasm] + GDP [cytoplasm] + YER019W_folding [cell envelope] | several | - | - | -
r_0596_complex_formation | YER019W_folding [cell envelope] => r_0596_complex [cytoplasm] | several | - | - | -
r_0597_complex_formation | YER019W_folding [cell envelope] => r_0597_complex [cytoplasm] | several | - | - | -
r_0598_complex_formation | YER019W_folding [cell envelope] => r_0598_complex [cytoplasm] | several | - | - | -
r_0599_complex_formation | YER019W_folding [cell envelope] => r_0599_complex [cytoplasm] | several | - | - | -
r_0600_complex_formation | YER019W_folding [cell envelope] => r_0600_complex [cytoplasm] | several | - | - | -
r_0601_complex_formation | YER019W_folding [cell envelope] => r_0601_complex [cytoplasm] | several | - | - | -
r_0602_complex_formation | YER019W_folding [cell envelope] => r_0602_complex [cytoplasm] | several | - | - | -
r_0603_complex_formation | YER019W_folding [cell envelope] => r_0603_complex [cytoplasm] | several | - | - | -
r_0604_complex_formation | YER019W_folding [cell envelope] => r_0604_complex [cytoplasm] | several | - | - | -
r_0605_complex_formation | YER019W_folding [cell envelope] => r_0605_complex [cytoplasm] | several | - | - | -
r_0606_complex_formation | YER019W_folding [cell envelope] => r_0606_complex [cytoplasm] | several | - | - | -
r_0607_complex_formation | YER019W_folding [cell envelope] => r_0607_complex [cytoplasm] | several | - | - | -
r_0608_complex_formation | YER019W_folding [cell envelope] => r_0608_complex [cytoplasm] | several | - | - | -
r_0609_complex_formation | YER019W_folding [cell envelope] => r_0609_complex [cytoplasm] | several | - | - | -
r_0610_complex_formation | YER019W_folding [cell envelope] => r_0610_complex [cytoplasm] | several | - | - | -
r_0611_complex_formation | YER019W_folding [cell envelope] => r_0611_complex [cytoplasm] | several | - | - | -
r_0612_complex_formation | YER019W_folding [cell envelope] => r_0612_complex [cytoplasm] | several | - | - | -
r_0613_complex_formation | YER019W_folding [cell envelope] => r_0613_complex [cytoplasm] | several | - | - | -
r_0614_complex_formation | YER019W_folding [cell envelope] => r_0614_complex [cytoplasm] | several | - | - | -
r_0615_complex_formation | YER019W_folding [cell envelope] => r_0615_complex [cytoplasm] | several | - | - | -
r_0616_complex_formation | YER019W_folding [cell envelope] => r_0616_complex [cytoplasm] | several | - | - | -
r_0617_complex_formation | YER019W_folding [cell envelope] => r_0617_complex [cytoplasm] | several | - | - | -
r_0618_complex_formation | YER019W_folding [cell envelope] => r_0618_complex [cytoplasm] | several | - | - | -
r_0619_complex_formation | YER019W_folding [cell envelope] => r_0619_complex [cytoplasm] | several | - | - | -
r_0620_complex_formation | YER019W_folding [cell envelope] => r_0620_complex [cytoplasm] | several | - | - | -
r_0621_complex_formation | YER019W_folding [cell envelope] => r_0621_complex [cytoplasm] | several | - | - | -
r_0622_complex_formation | YER019W_folding [cell envelope] => r_0622_complex [cytoplasm] | several | - | - | -
r_0623_complex_formation | YER019W_folding [cell envelope] => r_0623_complex [cytoplasm] | several | - | - | -
r_0624_complex_formation | YER019W_folding [cell envelope] => r_0624_complex [cytoplasm] | several | - | - | -
r_0625_complex_formation | YER019W_folding [cell envelope] => r_0625_complex [cytoplasm] | several | - | - | -
r_0626_complex_formation | YER019W_folding [cell envelope] => r_0626_complex [cytoplasm] | several | - | - | -
r_0627_complex_formation | YER019W_folding [cell envelope] => r_0627_complex [cytoplasm] | several | - | - | -
r_0628_complex_formation | YER019W_folding [cell envelope] => r_0628_complex [cytoplasm] | several | - | - | -
r_0629_complex_formation | YER019W_folding [cell envelope] => r_0629_complex [cytoplasm] | several | - | - | -
r_0630_complex_formation | YER019W_folding [cell envelope] => r_0630_complex [cytoplasm] | several | - | - | -
r_0631_complex_formation | YER019W_folding [cell envelope] => r_0631_complex [cytoplasm] | several | - | - | -
r_0632_complex_formation | YER019W_folding [cell envelope] => r_0632_complex [cytoplasm] | several | - | - | -
r_0633_complex_formation | YER019W_folding [cell envelope] => r_0633_complex [cytoplasm] | several | - | - | -
r_0634_complex_formation | YER019W_folding [cell envelope] => r_0634_complex [cytoplasm] | several | - | - | -
r_0635_complex_formation | YER019W_folding [cell envelope] => r_0635_complex [cytoplasm] | several | - | - | -
r_0636_complex_formation | YER019W_folding [cell envelope] => r_0636_complex [cytoplasm] | several | - | - | -
r_0637_complex_formation | YER019W_folding [cell envelope] => r_0637_complex [cytoplasm] | several | - | - | -
r_0638_complex_formation | YER019W_folding [cell envelope] => r_0638_complex [cytoplasm] | several | - | - | -
r_0639_complex_formation | YER019W_folding [cell envelope] => r_0639_complex [cytoplasm] | several | - | - | -
r_0640_complex_formation | YER019W_folding [cell envelope] => r_0640_complex [cytoplasm] | several | - | - | -
r_0641_complex_formation | YER019W_folding [cell envelope] => r_0641_complex [cytoplasm] | several | - | - | -
r_0642_complex_formation | YER019W_folding [cell envelope] => r_0642_complex [cytoplasm] | several | - | - | -
r_0643_complex_formation | YER019W_folding [cell envelope] => r_0643_complex [cytoplasm] | several | - | - | -
r_0644_complex_formation | YER019W_folding [cell envelope] => r_0644_complex [cytoplasm] | several | - | - | -
r_0645_complex_formation | YER019W_folding [cell envelope] => r_0645_complex [cytoplasm] | several | - | - | -
YER026C_Post_translation_PSTA_sec_BIP_NEFS_complex | 7 H2O [cytoplasm] + 7 ATP [cytoplasm] + YER026C_translocate_3 [cytoplasm] => 7 H+ [cytoplasm] + 7 phosphate [cytoplasm] + 7 ADP [cytoplasm] + YER026C [endoplasmic reticulum] | several | - | - | -
YER026C_ERADL_sec_Sbh1p_Sss1p_Ssh1p_Cdc48p_Ubx2p_Ufd1p_Npl4p_complex: YER026C_Survaliancecplx formation of misfoled protein_Yos9p_Hrd1p_Hrd3p | 8 Ubiquitin_for_Transfer [cytoplasm] + YER026C_misf_G5 [endoplasmic reticulum] => 8 Ubiquitin [cytoplasm] + YER026C_misf_G6 [cytoplasm] | several | - | - | -
YER026C_COPII_ERGL_sec_Sec13p_Sec31p_Sec16p_Sed4p_Sec5p_Sec17p_complex: YER026C_COPII_common_ERGLA_Sec12p_Sar1p_Sec23p_Sec24p_Erv29p COPII formation | YER026C_COP_coated [endoplasmic reticulum] => YER026C_COP_coated [cytoplasm] | several | - | - | -
YER026C_COPII_ERGL_sec_Ypt1p_Uso1p_bug1p_Bet3p_Bet5p_Trs20p_Trs23p_Trs31p_Trs33p_complex: YER026C_COPII_common_ERGLA_Ypt1p_Uso1p_bug1p_Bet3p_Bet5p_Trs20p_Trs23p_Trs31p_Trs33p COPII fusion | H2O [cytoplasm] + GTP [cytoplasm] + YER026C_COP_coated [cytoplasm] => H+ [cytoplasm] + phosphate [cytoplasm] + GDP [cytoplasm] + YER026C [Golgi] | several | - | - | -
YER026C_GLER_COPI_formation_sec_Arf1p_Gea1p_Gea2p_Rer1p_Erd2p_Cop1p_Sec26p_Sec27p_Sec21p_Ret2p_Sec28p_Ret3p_complex: YER026C mature GLER COPI formation Arf1p Gea1p Gea2p Rer1p Erd2p Cop1p Sec26p Sec27p Sec21p Ret2p Sec28p Ret3p | 2 H2O [cytoplasm] + 2 GTP [cytoplasm] + YER026C_mature [Golgi] => 2 H+ [cytoplasm] + 2 phosphate [cytoplasm] + 2 GDP [cytoplasm] + YER026C_mature_COPI_G1 [cytoplasm] | several | - | - | -
YER026C_GLER_COPI_uncoating_and_fission_sec_Rer1p_Ret2p_Cop1p_Sec27p_Sec21p_Bet1p_complex: YER026C mature GLER COPI uncoating and fission Rer1p Ret2p Cop1p Sec27p Sec21p Bet1p | YER026C_mature_COPI_G1 [cytoplasm] => YER026C_mature [endoplasmic reticulum] | several | - | - | -
YER037W_importing_n: Importing YER037W into n | YER037W_peptide [cytoplasm] => YER037W_peptide [nucleus] | several | - | - | -
YER037W_subunit_export_n: export YER037W subunit from n | YER037W_subunit [nucleus] => YER037W_subunit [cytoplasm] | several | - | - | -
YER042W_importing_n: Importing YER042W into n | YER042W_peptide [cytoplasm] => YER042W_peptide [nucleus] | several | - | - | -
YER042W_subunit_export_n: export YER042W subunit from n | YER042W_subunit [nucleus] => YER042W_subunit [cytoplasm] | several | - | - | -